One subsystem of AGORA2 Escherichia coli LCT EC106, a genome-scale metabolic model of Escherichia coli LCT EC106, version 2.01: 22 reactions and 24 genes.

- Acetyl-CoA + Butanoyl-CoA <-> 3-Oxohexanoyl-CoA + CoA in the cytosol. acetyl-CoA C-acyltransferase (butanoyl-CoA) (r) (EC 2.3.1.16), encoded by (UW5_RS0103300 or WP_000438745.1 or UW5_RS0117750 or WP_000531944.1) or (UW5_RS0103300 or UW5_RS0102735 or UW5_RS0117750 or UW5_RS0105530 or WP_000786563.1 or WP_000656011.1).
- Acetyl-CoA + Hexanoyl-CoA (n-C6:0CoA) <-> 3-Oxooctanoyl-CoA + CoA in the cytosol. acetyl-CoA C-acyltransferase (hexanoyl-CoA) (r) (EC 2.3.1.16), encoded by WP_000438745.1 or UW5_RS0103300 or UW5_RS0117750 or WP_000531944.1.
- Acetyl-CoA + Octanoyl-CoA (n-C8:0CoA) <-> 3-Oxodecanoyl-CoA + CoA in the cytosol. acetyl-CoA C-acyltransferase (octanoyl-CoA) (r) (EC 2.3.1.16), encoded by WP_000531944.1 or WP_000438745.1 or UW5_RS0103300 or UW5_RS0117750.
- Acetyl-CoA + Decanoyl-CoA (n-C10:0CoA) <-> 3-Oxododecanoyl-CoA + CoA in the cytosol. acetyl-CoA C-acyltransferase (decanoyl-CoA) (r) (EC 2.3.1.16), encoded by UW5_RS0117750 or WP_000438745.1 or UW5_RS0103300 or WP_000531944.1.
- Acetyl-CoA + Dodecanoyl-CoA (n-C12:0CoA) <-> 3-Oxotetradecanoyl-CoA + CoA in the cytosol. acetyl-CoA C-acyltransferase (dodecanoyl-CoA) (r) (EC 2.3.1.16), encoded by WP_000531944.1 or UW5_RS0117750 or WP_000438745.1 or UW5_RS0103300.
- Acetyl-CoA + Tetradecanoyl-CoA (n-C14:0CoA) <-> 3-oxopalmitoyl-CoA(4-) + CoA in the cytosol. acetyl-CoA C-acyltransferase (tetradecanoyl-CoA) (r) (EC 2.3.1.16), encoded by WP_000531944.1 or WP_000438745.1 or UW5_RS0103300 or UW5_RS0117750.
- H2O + O-Acylcarnitine <-> R total + L-Carnitine + H+ in the cytosol. O-Acylcarnitine acylhydrolase, encoded by UW5_RS0119315 or WP_000815434.1.
- L-Carnitine + crotonobetainyl-CoA <-> L-Carnitinyl-CoA + crotonobetaine in the cytosol. crotonobetainyl-CoA: carnitine CoA transferase (EC 2.8.3.21), encoded by UW5_RS0113960.
- gamma-butyrobetainyl-CoA + NAD+ <-> crotonobetainyl-CoA + H+ + NADH in the cytosol. Butyrobetainyl-CoA conversion to crotonobetainyl-CoA, no gene assigned.
- cis,cis-11,14-eicosadienoyl-CoA + H2O -> CoA + Cis,Cis-11,14-Eicosadienoic Acid + H+ in the cytosol. Acylcoa Hydrolase, Cis, Cis-11, 14-Eicosadienoyl Coenzyme A, encoded by UW5_RS0102290 or UW5_RS0123800.
- (13Z,16Z)-Docosadi-13,16-enoyl-CoA + H2O <-> CoA + 13,16-Docosadienoic acid + 2 H+ in the cytosol. (13Z,16Z)-Docosadi-13,16-enoyl-CoA hydrolase, encoded by UW5_RS0123800 or UW5_RS0102290.
- H2O + Octanoyl-ACP (n-C8:0ACP) -> acyl carrier protein + H+ + octanoate (n-C8:0) in the cytosol. fatty-acyl-ACP hydrolase (EC 3.1.2.21), encoded by UW5_RS0123800 or UW5_RS0102290.
- acyl carrier protein + Acetyl-CoA <-> Acetyl-ACP + CoA in the cytosol. Acetyl Coenzyme A Acp Transacylase (EC 2.3.1.38), encoded by UW5_RS0124190 and UW5_RS0124170.
- Decanoyl-ACP (n-C10:0ACP) + H2O <-> acyl carrier protein + caprate + H+ in the cytosol. fatty-acyl-ACP hydrolase, encoded by UW5_RS0123800 or UW5_RS0102290.
- acyl carrier protein + Malonyl-CoA <-> CoA + Malonyl-[acyl-carrier protein] in the cytosol. Malonyl Coenzyme A-Acp Transacylase (EC 2.3.1.85), encoded by UW5_RS0111100 or UW5_RS0124175.
- (S)-3-Hydroxyacyl-CoA + NAD+ <-> 3-Oxoacyl-CoA + H+ + NADH in the cytosol. (3S)-3-Hydroxyacyl-CoA:NAD+ oxidoreductase, encoded by UW5_RS0117755 or UW5_RS0103295.
- 3-Hydroxybutanoyl-CoA + NADP+ <-> Acetoacetyl-CoA + 2 H+ + NADPH in the cytosol. (S)-3-Hydroxybutanoyl-CoA:NADP+ oxidoreductase, encoded by WP_000982270.1.
- clupanodonyl CoA + H2O -> clupanodonic acid + CoA + H+ in the cytosol. Palmitoyl Coenzyme A Hydrolase (EC 3.1.2.2), encoded by UW5_RS0102290 or UW5_RS0123800.
- 11Z,14Z,17Z-Eicosatrienoyl Coenzyme A + H2O -> 11,14,17-Eicosatrienoic acid + CoA + H+ in the cytosol. Palmitoyl Coenzyme A Hydrolase (EC 3.1.2.2), encoded by UW5_RS0123800 or UW5_RS0102290.
- adrenyl coenzyme A + H2O -> adrenic acid + CoA + H+ in the cytosol. Palmitoyl Coenzyme A Hydrolase (EC 3.1.2.2), encoded by UW5_RS0102290 or UW5_RS0123800.
- O2 + Palmitoyl-CoA (n-C16:0CoA) + All-trans-Retinol -> Retinyl Palmitate + CoA + H2O in the cytosol. Palmitoyl-CoA:retinol O-acyltransferase, encoded by WP_000584522.1 or WP_000086709.1 or UW5_RS0103085.
- H2O + leukotriene C4(2-) <-> L-glutamate + Leukotriene D4 in the cytosol. (5-Glutamyl)-Peptide:Amino-Acid 5-Glutamyltransferase Arachidonic Acid Metabolism (EC 3.4.19.14), encoded by WP_000513800.1.

Genes: UW5_RS0103300, WP_000438745.1, UW5_RS0117750, WP_000531944.1, UW5_RS0102735, UW5_RS0105530, WP_000786563.1, WP_000656011.1, UW5_RS0119315, WP_000815434.1, UW5_RS0124190, UW5_RS0124170, UW5_RS0102290, UW5_RS0123800, UW5_RS0113960, UW5_RS0117755, UW5_RS0103295, WP_000982270.1, UW5_RS0111100, UW5_RS0124175, WP_000584522.1, WP_000086709.1, UW5_RS0103085, WP_000513800.1

Subsystem: Fatty acid oxidation